One subsystem of SRR9222310.asm1 (Gibbons-Lab/2021_microbiome_course_data), a genome-scale metabolic model of an organism or community that the file does not name: 3 reactions and 3 genes.
The model file names no subsystems; reactions are grouped by the subsystem or pathway that their identifiers have in BiGG, VMH, KEGG or MetaCyc, so a group may be only a fragment of its pathway.

reaction | equation | compartment | EC | gene rule | PMID
2-methylpropanoyl-CoA enzyme N6-dihydrolipoyllysine | Dihydrolipoamide + Isobutyryl-CoA ⇌ S-(2-Methylpropanoyl)-dihydrolipoamide + CoA + H+ | cytosol | - | k141_56_58 | -
Glycerate kinase | ATP + (R)-Glycerate → 3-Phospho-D-glycerate + ADP + H+ | cytosol | - | k141_68_247 | -
NAD diphosphatase, peroxisomal | H2O + NAD+ ⇌ AMP + NMN + 2 H+ | cytosol | - | k141_33_13 | -

Subsystem: Lipid Metabolism